Glycolysis / Gluconeogenesis in Faecalibacterium prausnitzii M21/2
Subsystem of 411485.10 (emmamglass/ProbioticsAndWomensHealth), a genome-scale metabolic model of Faecalibacterium prausnitzii M21/2. It holds 26 reactions and 44 genes.
The model file names no subsystems; reactions are grouped by the subsystem or pathway that their identifiers have in BiGG, VMH, KEGG or MetaCyc, so a group may be only a fragment of its pathway.
The model names genes by KEGG entries, such as bgf:BC1003_4927. These are probably homologs, not this organism's own genes.

- Ethanol + NAD ⇌ Acetaldehyde + NADH + H+ in the cytosol. ALCOHOL-DEHYDROG-RXN (EC 1.1.1.1, 1.1.1.71), encoded by bgf:BC1003_4927 or gao:A2G06_10135 or bfr:BF1290.
- 3-Phosphoglycerate ⇌ 2-Phospho-D-glycerate in the cytosol. 2-Phospho-D-glycerate 2,3-phosphomutase (EC 5.4.2.1, 5.4.2.11, 5.4.2.12), encoded by bprc:D521_2042 or fpa:FPR_25880.
- 2-Phospho-D-glycerate ⇌ H2O + Phosphoenolpyruvate in the cytosol. 14-3-2-protein (EC 4.2.1.11), encoded by fpa:FPR_12680.
- ADP + Phosphoenolpyruvate + H+ ⇌ ATP + Pyruvate in the cytosol. ATP:pyruvate 2-O-phosphotransferase (EC 2.7.1.40), encoded by fpa:FPR_21740 or fpa:FPR_25720.
- Pyruvate + TPP + H+ → CO2 + 2-Hydroxyethyl-ThPP in the cytosol. pyruvate dehydrogenase E1 component alpha subunit (EC 1.2.4.1, 2.2.1.6, 4.1.1.1), encoded by fpa:FPR_15900 or fpa:FPR_15890.
- CoA + Pyruvate + 2 Oxidizedferredoxin ⇌ CO2 + Acetyl-CoA + H+ + 2 Reducedferredoxin in the cytosol. pyruvate synthase (EC 1.2.7.-, 1.2.7.1), encoded by ddt:AAY81_05200 or fpa:FPR_09230.
- ATP + Oxaloacetate ⇌ ADP + CO2 + Phosphoenolpyruvate in the cytosol. ATP:oxaloacetate carboxy-lyase (transphosphorylating) (EC 4.1.1.49), encoded by fpa:FPR_10380.
- Glucose-1-phosphate ⇌ D-glucose-6-phosphate in the cytosol. Phosphoglucomutase (EC 5.4.2.2, 5.4.2.5), encoded by salx:SALLE_v1c03860 or fpa:FPR_17190 or fpa:FPR_27610.
- D-glucose-6-phosphate ⇌ beta-D-Glucose 6-phosphate in the cytosol. Glucose-6-Phosphate Isomerase (EC 5.1.3.15, 5.3.1.9), encoded by fpa:FPR_06520.
- beta-D-Glucose 6-phosphate ⇌ D-fructose-6-phosphate in the cytosol. Glucose-6-Phosphate Isomerase (EC 5.3.1.9), encoded by fpa:FPR_06520.
- Salicin-6P + H2O ⇌ Saligenin + beta-D-Glucose 6-phosphate in the cytosol. Salicin 6-phosphate glucohydrolase (EC 3.2.1.86), encoded by vao:FA707_06395 or fpa:FPR_15320 or fpa:FPR_14930 or cbe:Cbei_4805.
- Arbutin-6P + H2O ⇌ Quinol + beta-D-Glucose 6-phosphate in the cytosol. Arbutin 6-phosphate glucohydrolase (EC 3.2.1.86), encoded by vao:FA707_06395 or fpa:FPR_15320 or fpa:FPR_14930 or cbe:Cbei_4805.
- ATP + beta-D-Glucose ⇌ ADP + H+ + beta-D-Glucose 6-phosphate in the cytosol. Glucokinase (EC 2.7.1.1, 2.7.1.2), encoded by fpa:FPR_16210 or myl:C3E77_01360 or aon:DEH84_11885 or jag:GJA_2998 or fpa:FPR_18470.
- D-Glucose ⇌ beta-D-Glucose in the cytosol. Aldose 1-epimerase (EC 5.1.3.3), encoded by synp:Syn7502_02178 or bvo:Pan97_34940 or fpa:FPR_09390.
- Salicin + Protein N-pros-phosphohistidine ⇌ Salicin-6P + Protein histidine in the cytosol. Protein-N(pai)-phosphohistidine:sugar N(pai)-phosphotransferase (EC 2.7.1.69), encoded by fpa:FPR_18570 or fpa:FPR_30500 or cbei:LF65_00757.
- Protein N-pros-phosphohistidine + ALPHA-D-GLUCOSE ⇌ Protein histidine + 6-O-phosphonato-alpha-D-glucopyranose in the cytosol. Protein-N(pai)-phosphohistidine:sugar N(pai)-phosphotransferase (EC 2.7.1.69), encoded by fpa:FPR_18570 or fpa:FPR_30500 or fpa:FPR_08870.
- Ursin + Protein N-pros-phosphohistidine ⇌ Arbutin-6P + Protein histidine in the cytosol. Protein-N(pai)-phosphohistidine:sugar N(pai)-phosphotransferase (EC 2.7.1.69), encoded by fpa:FPR_18570 or fpa:FPR_30500 or cbei:LF65_00757.
- 6-O-phosphonato-alpha-D-glucopyranose ⇌ 6-O-phosphonato-beta-D-fructofuranose in the cytosol. RXN-6182 (EC 5.3.1.9), encoded by fpa:FPR_06520.
- ATP + 6-O-phosphonato-beta-D-fructofuranose ⇌ ADP + H+ + 1,6-di-O-phosphonato-beta-D-fructofuranose in the cytosol. 6-phosphofructokinase (EC 2.7.1.11), encoded by fpa:FPR_20390 or fpa:FPR_20400 or fpa:FPR_05540 or fpa:FPR_31070.
- H2O + 1,6-di-O-phosphonato-beta-D-fructofuranose ⇌ Phosphate + 6-O-phosphonato-beta-D-fructofuranose in the cytosol. D-fructose 1,6-diphosphatase (EC 3.1.3.11), encoded by fpa:FPR_31640.
- 1,6-di-O-phosphonato-beta-D-fructofuranose ⇌ Glycerone-phosphate + Glyceraldehyde3-phosphate in the cytosol. 1,6-Diphosphofructose aldolase (EC 4.1.2.13), encoded by fpa:FPR_05820 or htl:HPTL_0834.
- Glyceraldehyde3-phosphate ⇌ Glycerone-phosphate in the cytosol. Triosephosphate Isomerase (EC 5.3.1.1), encoded by fpa:FPR_25870.
- Glyceraldehyde3-phosphate + NAD + Phosphate ⇌ NADH + H+ + 1,3-Bisphospho-D-glycerate in the cytosol. 3-phosphoglyceraldehyde dehydrogenase (EC 1.2.1.12, 1.2.1.59), encoded by fpa:FPR_26170.
- ATP + 3-Phosphoglycerate ⇌ ADP + 1,3-Bisphospho-D-glycerate in the cytosol. 3-PGK (EC 2.7.2.3), encoded by fpa:FPR_25860.
- ATP + ALPHA-D-GLUCOSE ⇌ ADP + H+ + 6-O-phosphonato-alpha-D-glucopyranose in the cytosol. ATP:alpha-D-glucose 6-phosphotransferase (EC 2.7.1.1, 2.7.1.2), encoded by fpa:FPR_16210 or myl:C3E77_01360 or aon:DEH84_11885 or jag:GJA_2998 or fpa:FPR_18470.
- H2O + Glucose-1-phosphate → Phosphate + ALPHA-D-GLUCOSE in the cytosol. Alpha-D-Glucose-1-Phosphate Phosphohydrolase (EC 3.1.3.10), encoded by csr:Cspa_c22530.

Genes: bgf:BC1003_4927, gao:A2G06_10135, bfr:BF1290, bprc:D521_2042, fpa:FPR_25880, fpa:FPR_06520, fpa:FPR_21740, fpa:FPR_25720, salx:SALLE_v1c03860, fpa:FPR_17190, fpa:FPR_27610, vao:FA707_06395, fpa:FPR_15320, fpa:FPR_14930, cbe:Cbei_4805, synp:Syn7502_02178, bvo:Pan97_34940, fpa:FPR_09390, fpa:FPR_20390, fpa:FPR_20400, fpa:FPR_05540, fpa:FPR_31070, fpa:FPR_26170, fpa:FPR_18570, fpa:FPR_30500, fpa:FPR_08870, cbei:LF65_00757, fpa:FPR_25860, fpa:FPR_31640, fpa:FPR_25870, fpa:FPR_15900, fpa:FPR_15890, fpa:FPR_16210, myl:C3E77_01360, aon:DEH84_11885, jag:GJA_2998, fpa:FPR_18470, ddt:AAY81_05200, fpa:FPR_09230, fpa:FPR_05820, htl:HPTL_0834, fpa:FPR_10380, csr:Cspa_c22530, fpa:FPR_12680